AGORA2 Bacillus cereus HuA2 3: Aminobenzoate degradation
Organism: Bacillus cereus HuA2 3
6 reactions and 16 genes.

reaction | equation | compartment | EC | gene rule | PMID
4 hydroxybenzoate carboxy lyase phenol forming | 4-hydroxybenzoate + proton ⇌ Carbon dioxide + Phenol | cytosol | - | WP_001254986.1 or IG5_RS25820 | -
Aryl dialkyl phosphate hydrolase | Aryl dialkyl phosphate + Water ⇌ Dialkyl phosphate + proton + Phenol | cytosol | - | IG5_RS10905 or WP_000687390.1 | -
4-Nitrophenyl phosphate phosphohydrolase | 4-nitrophenyl phosphate(2-) + Water → proton + hydrogenphosphate + 4-Hydroxynitrobenzene, p-Nitrophenol | cytosol | 3.1.3.1, 3.1.3.2, 3.1.3.41 | WP_000977075.1 or WP_000435005.1 or WP_000434869.1 or IG5_RS18910 or IG5_RS25860 or WP_016091326.1 or WP_000418929.1 or WP_000455364.1 or WP_000085636.1 | -
Acylamide aminohydrolase | Benzamide + Water → benzoate + Ammonium | cytosol | 3.5.1.4 | IG5_RS24310 | -
Digallate acylhydrolase | Digallate + Water ⇌ 2 Gallate + proton | cytosol | - | WP_016091212.1 | -
mandelamide hydrolase | Water + (R)-Mandelamide ⇌ Ammonium + (R)-Mandelate | cytosol | - | WP_000858202.1 | -

Genes: WP_001254986.1, IG5_RS25820, WP_000977075.1, WP_000435005.1, WP_000434869.1, IG5_RS18910, IG5_RS25860, WP_016091326.1, WP_000418929.1, WP_000455364.1, WP_000085636.1, IG5_RS10905, WP_000687390.1, IG5_RS24310, WP_016091212.1, WP_000858202.1